1_base (AuReMe/MeneVal): phytate degradation I
Organism: an organism or community that the file does not name
3 reactions and 3 genes.

1. RXN-10942
   phytate + H2O → D-myo-inositol (1,2,3,5,6) pentakisphosphate + phosphate  (cytosol)
   Genes: c1121

2. Inositol-1-monophosphatase
   1D-myo-inositol 2-monophosphate + H2O → myo-inositol + phosphate  (cytosol)
   Genes: (c3059) or (c1137)

3. Inositol-1-monophosphatase
   H2O + 1D-myo-inositol 1-monophosphate → myo-inositol + phosphate  (cytosol)
   Genes: (c3059) or (c1137)

Genes: c1121, c3059, c1137